One carbon pool by folate in Gardnerella vaginalis
Subsystem of 2702.473 (emmamglass/bacterialvaginosis_interactions), a genome-scale metabolic model of Gardnerella vaginalis. It holds 14 reactions and 9 genes.
The model file names no subsystems; reactions are grouped by the subsystem or pathway that their identifiers have in BiGG, VMH, KEGG or MetaCyc, so a group may be only a fragment of its pathway.
The model names genes by KEGG entries, such as lpil:LIP_0154. These are probably homologs, not this organism's own genes.

reaction | equation | compartment | EC | gene rule | PMID
5-Formyltetrahydrofolate Cyclo-Ligase | 5-Formyltetrahydrofolate + ATP => 5-10-Methenyltetrahydrofolate + ADP + Phosphate | cytosol | 6.3.3.2 | lpil:LIP_0154 | -
N2-Formyl-N1-(5-phospho-D-ribosyl)glycinamide formyltransferase | N-Formyl-GAR + 2 H+ + Tetrahydrofolate <=> H2O + 5-10-Methenyltetrahydrofolate + GAR | cytosol | 2.1.2.2 | gva:HMPREF0424_1029 | -
Methenyltetrahydrofolate Cyclohydrolase | H+ + 10-Formyltetrahydrofolate <=> H2O + 5-10-Methenyltetrahydrofolate | cytosol | 3.5.4.9 | gva:HMPREF0424_0600 | -
Methylenetetrahydrofolate Dehydrogenase (Nadp+) | NADPH + 5-10-Methenyltetrahydrofolate <=> NADP + 5-10-Methylenetetrahydrofolate | cytosol | 1.5.1.5 | gva:HMPREF0424_0600 | -
5-Methyltetrahydrofolate:Nad+ Oxidoreductase | NADH + H+ + 5-10-Methylenetetrahydrofolate <=> NAD + 5-Methyltetrahydrofolate | cytosol | 1.5.1.20 | gva:HMPREF0424_0933 | -
5,10-methylenetetrahydrofolate reductase (FADH)-(NADP) | NADPH + H+ + 5-10-Methylenetetrahydrofolate <=> NADP + 5-Methyltetrahydrofolate | cytosol | 1.5.1.20 | gva:HMPREF0424_0933 | -
10-Formyltetrahydrofolate:L-methionyl-tRNA N-formyltransferase | L-Methionyl-tRNA + 10-Formyltetrahydrofolate <=> N-Formylmethionyl-tRNA + H+ + Tetrahydrofolate | cytosol | 2.1.2.9 | gva:HMPREF0424_0899 or exm:U719_10860 or tmr:Tmar_0918 | -
Formate--Tetrahydrofolate Ligase | ATP + Formate + Tetrahydrofolate <=> ADP + Phosphate + 10-Formyltetrahydrofolate | cytosol | 6.3.4.3 | gvg:HMPREF0421_20275 | -
5,6,7,8-Tetrahydrofolate:Nadp+ Oxidoreductase | Folate + 2 NADPH + 2 H+ <=> 2 NADP + Tetrahydrofolate | cytosol | 1.5.1.3 | gva:HMPREF0424_0405 | -
5,6,7,8-tetrahydrofolate:NADP+ oxidoreductase | NADP + Tetrahydrofolate <=> NADPH + H+ + Dihydrofolate | cytosol | 1.5.1.3 | gva:HMPREF0424_0405 | -
Dihydrofolate:NAD+ oxidoreductase | NAD + Dihydrofolate <=> NADH + H+ + Folate | cytosol | 1.5.1.3 | gva:HMPREF0424_0405 | -
5,6,7,8-Tetrahydrofolate:NAD+ oxidoreductase | 2 NAD + Tetrahydrofolate <=> 2 NADH + 2 H+ + Folate | cytosol | 1.5.1.3 | gva:HMPREF0424_0405 | -
Dihydrofolate:NADP+ oxidoreductase | NADP + Dihydrofolate <=> NADPH + H+ + Folate | cytosol | 1.5.1.3 | gva:HMPREF0424_0405 | -
5,6,7,8-Tetrahydrofolate:NAD+ oxidoreductase | NADH + H+ + Dihydrofolate <=> NAD + Tetrahydrofolate | cytosol | 1.5.1.3 | gva:HMPREF0424_0405 | -

Genes: lpil:LIP_0154, gva:HMPREF0424_1029, gva:HMPREF0424_0899, exm:U719_10860, tmr:Tmar_0918, gva:HMPREF0424_0600, gva:HMPREF0424_0933, gvg:HMPREF0421_20275, gva:HMPREF0424_0405